One subsystem of KBase model GCF_000012865.1, a genome-scale metabolic model of Carboxydothermus hydrogenoformans Z-2901: 4 reactions and 5 genes.
The model file names no subsystems; reactions are grouped by the subsystem or pathway that their identifiers have in BiGG, VMH, KEGG or MetaCyc, so a group may be only a fragment of its pathway.

reaction | equation | compartment | EC | gene rule | PMID
ammonia:ferricytochrome-c oxidoreductase | 2 H2O + NH3 + 6 Cytochrome c3+ <-> 8 H+ + Nitrite + 6 Cytochrome c2+ | cytosol | 1.7.2.2 | CHY_RS01090 and CHY_RS02735 | -
ammonium-hydroxide:NADP+ oxidoreductase | 3 NADH + 5 H+ + Nitrite -> 2 H2O + 3 NAD + NH3 | cytosol | 1.6.6.-, 1.7.1.15, 1.7.1.4 | CHY_RS03345 or (CHY_RS12020 and CHY_RS02700) | -
Nitrite reductase (NAD(P)H) | 3 NADPH + 5 H+ + Nitrite -> 2 H2O + 3 NADP + NH3 | cytosol | 1.7.1.4 | CHY_RS12020 or CHY_RS03345 | -
Ammonia:ferredoxin oxidoreductase | 2 H2O + NH3 + 6 Oxidizedferredoxin -> 8 H+ + Nitrite + 6 Reducedferredoxin | cytosol | 1.7.7.1 | - | -

Subsystem: Nitrogen metabolism